One subsystem of 28133.89 (emmamglass/ProbioticsAndWomensHealth), a genome-scale metabolic model of Prevotella nigrescens: 9 reactions and 5 genes.
The model file names no subsystems; reactions are grouped by the subsystem or pathway that their identifiers have in BiGG, VMH, KEGG or MetaCyc, so a group may be only a fragment of its pathway.
Gene identifiers with a prefix, such as pit:PIN17_A1339, appear to be sequence matches in KEGG and can belong to other species.

1. Valine Transaminase, EC 2.6.1.42, 2.6.1.6
   L-Valine + 2-Oxoglutarate <=> 3-Methyl-2-oxobutanoate + L-Glutamate  (cytosol)
   Genes: pit:PIN17_A1339

2. Isoleucine Transaminase, EC 2.6.1.42
   L-Isoleucine + 2-Oxoglutarate <=> 3MOP + L-Glutamate  (cytosol)
   Genes: pit:PIN17_A1339

3. BRANCHED-CHAINAMINOTRANSFERLEU-RXN, EC 2.6.1.42, 2.6.1.6, 2.6.1.67
   L-Leucine + 2-Oxoglutarate <=> 4MOP + L-Glutamate  (cytosol)
   Genes: pit:PIN17_A1339

4. 3-methyl-2-oxobutanoate dehydrogenase, 4-Methyl-2-oxopentanoate transforming, EC 1.2.4.4
   TPP + H+ + 4MOP <=> 3-Methyl-1-hydroxybutyl-TPP + CO2  (cytosol)
   Genes: stq:Spith_2022 or app:CAP2UW1_1243

5. 3-methyl-2-oxobutanoate dehydrogenase, 3-Methyl-2-oxopentanoate transforming, EC 1.2.4.4
   TPP + H+ + 3MOP <=> 2-Methyl-1-hydroxybutyl-TPP + CO2  (cytosol)
   Genes: stq:Spith_2022 or app:CAP2UW1_1243

6. 3-methyl-2-oxobutanoate dehydrogenase, EC 1.2.4.4
   TPP + H+ + 3-Methyl-2-oxobutanoate <=> CO2 + 2-Methyl-1-hydroxypropyl-TPP  (cytosol)
   Genes: stq:Spith_2022 or app:CAP2UW1_1243

7. 3-methyl-2-oxobutanoate dehydrogenase, 2-Methyl-1-hydroxypropyl-ThPP transforming, EC 1.2.4.4
   2-Methyl-1-hydroxypropyl-TPP + Lipoamide <=> TPP + S-(2-Methylpropionyl)-dihydrolipoamide  (cytosol)
   Genes: stq:Spith_2022 or app:CAP2UW1_1243

8. Propionyl-Coa Carboxylase, EC 6.4.1.3
   ATP + Propionyl-CoA + H2CO3 => D-methylmalonyl-CoA + ADP + Phosphate + H+  (cytosol)
   Genes: don:BSK21_08400

9. Isovaleryl-Coa Dehydrogenase, EC 1.3.8.4, 1.3.99.10, 1.3.99.3
   Isovaleryl-CoA + FAD <=> Dimethylacryloyl-CoA + FADH2  (cytosol)
   Genes: lbj:LBJ_1648

Genes: pit:PIN17_A1339, stq:Spith_2022, app:CAP2UW1_1243, don:BSK21_08400, lbj:LBJ_1648

Subsystem: Valine, leucine and isoleucine degradation